AGORA2 Lactobacillus casei 21 1: Cholesterol metabolism
Organism: Lactobacillus casei 21 1
4 reactions and 5 genes.
Reactions are grouped by the subsystem they have in other AGORA2 strains.

reaction | equation | compartment | EC | gene rule | PMID
Dimethylallyltranstransferase | Dimethylallyl diphosphate + Isopentenyl diphosphate -> Geranyl diphosphate + Diphosphate | cytoplasm | 2.5.1.1 | unknown genes and LCA211_RS07265 and unknown gene | -
Geranyltranstransferase | Geranyl diphosphate + Isopentenyl diphosphate -> Farnesyl diphosphate + Diphosphate | cytoplasm | 2.5.1.10 | unknown genes and LCA211_RS07265 and unknown gene) or LCA211_RS07265 | -
Farnesyltranstransferase | Farnesyl diphosphate + Isopentenyl diphosphate -> 2-trans,6-trans,10-trans-geranylgeranyl diphosphate(3-) + Diphosphate | cytoplasm | 2.5.1.29 | LCA211_RS04780 or LCA211_RS04165 or LCA211_RS04170 | -
Farnesyltranstransferase (Trans, Trans, Cis-Geranylgeranyl Diphosphate-Generating) | Farnesyl diphosphate + Isopentenyl diphosphate -> Diphosphate + trans,trans,cis-Geranylgeranyl diphosphate | cytoplasm | 2.5.1.- | LCA211_RS07520 | -

Genes: LCA211_RS07265, LCA211_RS04780, LCA211_RS04165, LCA211_RS04170, LCA211_RS07520